Path2Models BMID000000142652: D-Glutamine and D-glutamate metabolism
Organism: Helicobacter pylori (strain F16)
6 reactions and 6 genes.
The model assigns no subsystems; reactions are grouped by the KEGG pathway of their KEGG reaction, so a group may be only a fragment of its pathway. Arrows are two-way because the pipeline did not curate directions.

1. UDP-N-acetylmuramoyl-L-alanine:D-glutamate ligase(ADP-forming) (MNXR5205_i), EC 6.3.2.9
   H(+) + ADP + phosphate + UDP-N-acetylmuramoyl-L-alanyl-D-glutamate(4-) <=> UDP-N-acetylmuramoyl-L-alaninate(3-) + ATP + D-glutamate  (intracellular)
   Genes: HPF16_0859

2. glutamate racemase (MNXR31606_i), EC 5.1.1.3
   L-glutamate <=> D-glutamate  (intracellular)
   Genes: HPF16_0809

3. UDP-N-acetylmuramate:L-alanine ligase (ADP-forming) (MNXR55986_i), EC 6.3.2.8
   H(+) + UDP-N-acetylmuramoyl-L-alaninate(3-) + ADP + phosphate <=> ATP + L-alanine zwitterion + UDP-N-acetyl-alpha-D-muramate  (intracellular)
   Genes: HPF16_0736

4. L-Glutamine amidohydrolase (MNXR32746_i), EC 1.4.1.13, 1.4.7.1, 3.5.1.2, 3.5.1.38, 4.3.3.6, 6.3.5.4, 6.3.5.5
   H2O + L-glutamine zwitterion <=> NH4(+) + L-glutamate  (intracellular)
   Genes: HPF16_0843

5. L-Glutamate:NADP+ oxidoreductase (deaminating) (MNXR33333_i), EC 1.4.1.13, 1.4.1.2, 1.4.1.3, 1.4.1.4
   H2O + NADP(+) + L-glutamate <=> H(+) + NH4(+) + 2-oxoglutarate + NADPH  (intracellular)
   Genes: HPF16_1017 or HPF16_0679

6. L-glutamate:NAD+ oxidoreductase (deaminating) (MNXR32818_i), EC 1.4.1.2, 1.4.1.3, 1.4.1.4
   H2O + NAD(+) + L-glutamate <=> H(+) + NADH(2-) + NH4(+) + 2-oxoglutarate  (intracellular)
   Genes: HPF16_1017 or HPF16_0679

Genes: HPF16_1017, HPF16_0679, HPF16_0736, HPF16_0859, HPF16_0809, HPF16_0843